Fructose and mannose metabolism in Streptococcus thermophilus JIM 8232
Subsystem of Path2Models BMID000000142727, a genome-scale metabolic model of Streptococcus thermophilus JIM 8232. It holds 13 reactions and 12 genes.
The model assigns no subsystems; reactions are grouped by the KEGG pathway of their KEGG reaction, so a group may be only a fragment of its pathway. Arrows are two-way because the pipeline did not curate directions.

1. D-fructose-1,6-bisphosphate D-glyceraldehyde-3-phosphate-lyase (glycerone-phosphate-forming) (MNXR2184_i), EC 4.1.2.13
   D-fructofuranose 1,6-bisphosphate(4-) <=> D-glyceraldehyde 3-phosphate + glycerone phosphate  (intracellular)
   Genes: STH8232_2200

2. D-glyceraldehyde-3-phosphate aldose-ketose-isomerase (MNXR5115_i), EC 5.3.1.1
   glycerone phosphate <=> D-glyceraldehyde 3-phosphate  (intracellular)
   Genes: STH8232_0600

3. D-Fructose 1-phosphate D-glyceraldehyde-3-phosphate-lyase (MNXR2185_i), EC 4.1.2.13
   D-glyceraldehyde + glycerone phosphate <=> D-fructofuranose 1-phosphate(2-)  (intracellular)
   Genes: STH8232_2200

4. Protein-N(pai)-phosphohistidine:sugar N(pai)-phosphotransferase (MNXR59461_i), EC 2.7.1.69
   2 H(+) + Protein histidine + D-fructofuranose 1-phosphate(2-) <=> beta-D-fructofuranose + Protein N(pi)-phospho-L-histidine  (intracellular)
   Genes: STH8232_0509

5. Protein-N(pai)-phosphohistidine:sugar N(pai)-phosphotransferase (MNXR15097_i), EC 2.7.1.69
   2 H(+) + D-mannopyranose 6-phosphate(2-) + Protein histidine <=> D-mannopyranose + Protein N(pi)-phospho-L-histidine  (intracellular)
   Genes: STH8232_0427 or STH8232_0428 or STH8232_0429

6. ATP:D-mannose 6-phosphotransferase (MNXR2949_i), EC 2.7.1.1, 2.7.1.7
   H(+) + D-mannopyranose 6-phosphate(2-) + ADP <=> D-mannopyranose + ATP  (intracellular)
   Genes: STH8232_0427 or STH8232_0428 or STH8232_0429

7. ATP:D-fructose 6-phosphotransferase (MNXR35952_i), EC 2.7.1.1, 2.7.1.4
   H(+) + ADP + beta-D-fructofuranose 6-phosphate(2-) <=> beta-D-fructofuranose + ATP  (intracellular)
   Genes: STH8232_1999

8. ATP:D-fructose 1-phosphotransferase (MNXR20480_i), EC 2.7.1.3
   H(+) + ADP + D-fructofuranose 1-phosphate(2-) <=> beta-D-fructofuranose + ATP  (intracellular)
   Genes: STH8232_0509

9. ATP:D-fructose-1-phosphate 6-phosphotransferase (MNXR2301_i), EC 2.7.1.56
   H(+) + D-fructofuranose 1,6-bisphosphate(4-) + ADP <=> ATP + D-fructofuranose 1-phosphate(2-)  (intracellular)
   Genes: STH8232_0508

10. ATP:D-fructose-6-phosphate 1-phosphotransferase (MNXR39694_i), EC 2.7.1.11
   H(+) + D-fructofuranose 1,6-bisphosphate(4-) + ADP <=> ATP + beta-D-fructofuranose 6-phosphate(2-)  (intracellular)
   Genes: STH8232_1402

11. D-mannose-6-phosphate aldose-ketose-isomerase (MNXR35641_i), EC 5.3.1.8
   beta-D-fructofuranose 6-phosphate(2-) <=> D-mannopyranose 6-phosphate(2-)  (intracellular)
   Genes: STH8232_1560 or STH8232_1561 or STH8232_1998

12. D-Fructose-1,6-bisphosphate 1-phosphohydrolase (MNXR39683_i), EC 3.1.3.11
   H2O + D-fructofuranose 1,6-bisphosphate(4-) <=> beta-D-fructofuranose 6-phosphate(2-) + phosphate  (intracellular)
   Genes: STH8232_1402

13. diphosphate:D-fructose-6-phosphate 1-phosphotransferase (MNXR39690_i), EC 2.7.1.90
   H(+) + D-fructofuranose 1,6-bisphosphate(4-) + phosphate <=> diphosphate(3-) + beta-D-fructofuranose 6-phosphate(2-)  (intracellular)
   Genes: STH8232_1402

Genes: STH8232_2200, STH8232_0600, STH8232_1402, STH8232_0509, STH8232_0427, STH8232_0428, STH8232_0429, STH8232_1999, STH8232_1560, STH8232_1561, STH8232_1998, STH8232_0508